One subsystem of Listeria_grayi_DSM_20601 (opencobra/cobratoolbox), a genome-scale metabolic model of Listeria grayi DSM 20601: 3 reactions and 2 genes.

1. ATP:(R)-Glycerate 3-Phosphotransferase Ec:2.7.1.31
   ATP + D-glycerate -> 3-Phospho-D-glycerate + ADP + H+  (cytosol)
   Genes: 525367.9.peg.2356

2. Isocitrate:NADP+ Oxidoreductase (Decarboxylating) Ec:1.1.1.42
   Isocitrate + NADP+ <-> oxalatosuccinate(3-) + H+ + NADPH  (cytosol)
   Genes: 525367.9.peg.319

3. Oxalosuccinate:NADP+ Oxidoreductase (Decarboxylating) Ec:1.1.1.42
   oxalatosuccinate(3-) + H+ -> 2-Oxoglutarate + CO2  (cytosol)
   Genes: 525367.9.peg.319

Subsystem: Unassigned